A KEGG organism pathway
Organism: Azospirillum thiophilum (Prokaryotes > Bacteria > Alphaproteobacteria > Azospirillum) (part 4 of 10)
Derived from the reference map by orthology, which does not show that the pathway is active here.

Reaction sequence 44
Step 4: L-Aspartate 4-semialdehyde <=> L-Aspartate. L-Aspartate 4-semialdehyde + NAD+ + H2O <=> L-Aspartate + NADH + H+ (R09805, EC 1.2.1.-). Catalysed by aspartate-semialdehyde dehydrogenase: AL072_17640.

Reaction sequence 45
Step 1: 3-Phospho-D-glycerate <=> 3-Phosphonooxypyruvate. 3-Phospho-D-glycerate + NAD+ <=> 3-Phosphonooxypyruvate + NADH + H+ (R01513, EC 1.1.1.95). Catalysed by D-3-phosphoglycerate dehydrogenase / 2-oxoglutarate reductase: AL072_09755.
Step 2: 3-Phosphonooxypyruvate <=> O-Phospho-L-serine. O-Phospho-L-serine + 2-Oxoglutarate <=> 3-Phosphonooxypyruvate + L-Glutamate (R04173, EC 2.6.1.52). Catalysed by phosphoserine aminotransferase: AL072_16815.
Step 3: O-Phospho-L-serine <=> L-Serine. O-Phospho-L-serine + H2O <=> L-Serine + Orthophosphate (R00582, EC 3.1.3.3). Catalysed by phosphoserine phosphatase: AL072_08030.

Reaction sequence 46
Step 1: Chorismate <=> Prephenate (R01715, EC 5.4.99.5). Catalysed by chorismate mutase / prephenate dehydratase: AL072_20530.
Step 2: Prephenate <=> Phenylpyruvate. Prephenate <=> Phenylpyruvate + H2O + CO2 (R01373, EC 4.2.1.51). Catalysed by prephenate dehydratase: AL072_06170; chorismate mutase / prephenate dehydratase: AL072_20530.
Step 3: Phenylpyruvate <=> L-Phenylalanine. L-Phenylalanine + 2-Oxoglutarate <=> Phenylpyruvate + L-Glutamate (R00694, EC 2.6.1.1, 2.6.1.57, 2.6.1.9). Catalysed by aspartate aminotransferase: AL072_05305; histidinol-phosphate aminotransferase: AL072_13290, AL072_20525; aromatic-amino-acid transaminase: AL072_17280.

Reaction sequence 47
Step 1: Chorismate <=> Prephenate. Reaction R01715 (AL072_20530), as in step 1 of reaction sequence 46.
Step 2: Prephenate <=> L-Arogenate. Oxaloacetate + L-Arogenate <=> L-Aspartate + Prephenate (R01731, EC 2.6.1.57). Catalysed by aromatic-amino-acid transaminase: AL072_17280.
Step 3: L-Arogenate <=> L-Tyrosine. L-Arogenate + NAD+ <=> L-Tyrosine + CO2 + NADH + H+ (R00732, EC 1.3.1.43). Catalysed by cyclohexadieny/prephenate dehydrogenase: AL072_23515.

Reaction sequence 48
Step 1: L-Glutamate <=> L-Glutamyl 5-phosphate. ATP + L-Glutamate <=> ADP + L-Glutamyl 5-phosphate (R00239, EC 2.7.2.11). Catalysed by glutamate 5-kinase: AL072_07280.
Step 2: L-Glutamyl 5-phosphate <=> L-Glutamate 5-semialdehyde. L-Glutamate 5-semialdehyde + Orthophosphate + NADP+ <=> L-Glutamyl 5-phosphate + NADPH + H+ (R03313, EC 1.2.1.41). Catalysed by glutamate-5-semialdehyde dehydrogenase: proA (AL072_07235).
Step 3: L-Glutamate 5-semialdehyde <=> (S)-1-Pyrroline-5-carboxylate. L-Glutamate 5-semialdehyde <=> (S)-1-Pyrroline-5-carboxylate + H2O (R03314). Non-enzymatic.
Step 4: (S)-1-Pyrroline-5-carboxylate <=> L-Proline. L-Proline + NADP+ <=> (S)-1-Pyrroline-5-carboxylate + NADPH + H+ (R01251, EC 1.5.1.2). Catalysed by pyrroline-5-carboxylate reductase: AL072_11145.

Reaction sequence 49
Step 1: Propanoyl-CoA <=> (S)-Methylmalonyl-CoA. ATP + Propanoyl-CoA + HCO3- <=> ADP + Orthophosphate + (S)-Methylmalonyl-CoA (R01859, EC 6.4.1.3). Catalysed by propionyl-CoA carboxylase alpha subunit: AL072_14870; propionyl-CoA carboxylase beta subunit: AL072_14865.
Step 2: (S)-Methylmalonyl-CoA <=> (R)-Methylmalonyl-CoA. (R)-Methylmalonyl-CoA <=> (S)-Methylmalonyl-CoA (R02765, EC 5.1.99.1). Catalysed by methylmalonyl-CoA/ethylmalonyl-CoA epimerase: AL072_08270.
Step 3: (R)-Methylmalonyl-CoA <=> Succinyl-CoA (R00833, EC 5.4.99.2). Catalysed by methylmalonyl-CoA mutase: AL072_14875.

Reaction sequence 50
Step 1: Nitrate <=> Nitrite. Nitrite + Acceptor + H2O <=> Nitrate + Reduced acceptor (R00798, EC 1.7.99.-). Catalysed by assimilatory nitrate reductase catalytic subunit: AL072_31235; nitrate reductase (cytochrome): AL072_02775; nitrate reductase (cytochrome), electron transfer subunit: AL072_02780.
Step 2: Nitrite <=> Ammonia. Ammonia + 3 NAD+ + 2 H2O <=> Nitrite + 3 NADH + 3 H+ (R00787, EC 1.7.1.4). Catalysed by nitrite reductase [NAD(P)H] small subunit: AL072_31230; nitrite reductase [NAD(P)H] large subunit: AL072_31225. Alternatively: Ammonia + 3 NADP+ + 2 H2O <=> Nitrite + 3 NADPH + 3 H+ (R00789, EC 1.7.1.4). Catalysed by nitrite reductase [NAD(P)H] small subunit: AL072_31230; nitrite reductase [NAD(P)H] large subunit: AL072_31225.

Reaction sequence 51
Step 1: Phosphatidylethanolamine <=> Phosphatidyl-N-methylethanolamine. S-Adenosyl-L-methionine + Phosphatidylethanolamine <=> S-Adenosyl-L-homocysteine + Phosphatidyl-N-methylethanolamine (R02056, EC 2.1.1.17). Catalysed by phosphatidylethanolamine/phosphatidyl-N-methylethanolamine N-methyltransferase: AL072_10710, AL072_15770, AL072_29675.
Step 2: Phosphatidyl-N-methylethanolamine <=> Phosphatidyl-N-dimethylethanolamine. S-Adenosyl-L-methionine + Phosphatidyl-N-methylethanolamine <=> S-Adenosyl-L-homocysteine + Phosphatidyl-N-dimethylethanolamine (R03424, EC 2.1.1.71). Catalysed by phosphatidylethanolamine/phosphatidyl-N-methylethanolamine N-methyltransferase: AL072_10710, AL072_15770, AL072_29675.
Step 3: Phosphatidyl-N-dimethylethanolamine <=> Phosphatidylcholine. S-Adenosyl-L-methionine + Phosphatidyl-N-dimethylethanolamine <=> S-Adenosyl-L-homocysteine + Phosphatidylcholine (R01320, EC 2.1.1.71). Catalysed by phosphatidylethanolamine/phosphatidyl-N-methylethanolamine N-methyltransferase: AL072_10710, AL072_15770, AL072_29675.

Reaction sequence 52
Step 1: Phosphatidate <=> CDP-diacylglycerol. CTP + Phosphatidate <=> Diphosphate + CDP-diacylglycerol (R01799, EC 2.7.7.41). Catalysed by phosphatidate cytidylyltransferase: AL072_12675.
Step 2: CDP-diacylglycerol <=> Phosphatidylserine. CDP-diacylglycerol + L-Serine <=> CMP + Phosphatidylserine (R01800, EC 2.7.8.8). Catalysed by CDP-diacylglycerol---serine O-phosphatidyltransferase: AL072_08380.
Step 3: Phosphatidylserine <=> Phosphatidylethanolamine. Phosphatidylserine <=> Phosphatidylethanolamine + CO2 (R02055, EC 4.1.1.65). Catalysed by phosphatidylserine decarboxylase: AL072_08375.

Reaction sequence 53
Step 1: Carbamoyl phosphate + L-Ornithine <=> L-Citrulline. Carbamoyl phosphate + L-Ornithine <=> Orthophosphate + L-Citrulline (R01398, EC 2.1.3.3). Catalysed by ornithine carbamoyltransferase: AL072_06085.
Step 2: L-Citrulline + L-Aspartate <=> N-(L-Arginino)succinate. ATP + L-Citrulline + L-Aspartate <=> AMP + Diphosphate + N-(L-Arginino)succinate (R01954, EC 6.3.4.5). Catalysed by argininosuccinate synthase: AL072_05425.
Step 3: N-(L-Arginino)succinate <=> L-Arginine + Fumarate. N-(L-Arginino)succinate <=> Fumarate + L-Arginine (R01086, EC 4.3.2.1). Catalysed by argininosuccinate lyase: AL072_24720.

Reaction sequence 54
Step 1: L-Serine <=> O-Acetyl-L-serine. L-Serine + Acetyl-CoA <=> O-Acetyl-L-serine + CoA (R00586, EC 2.3.1.30). Catalysed by serine O-acetyltransferase: AL072_01090, AL072_08780, AL072_19535, AL072_23625.
Step 2: O-Acetyl-L-serine + Hydrogen sulfide <=> L-Cysteine. O-Acetyl-L-serine + Hydrogen sulfide <=> L-Cysteine + Acetate (R00897, EC 2.5.1.47). Catalysed by cysteine synthase: AL072_05840, AL072_13255.

Reaction sequence 55
Step 1: L-Arginine <=> L-Ornithine. L-Arginine + H2O <=> L-Ornithine + Urea (R00551, EC 3.5.3.1). Catalysed by arginase: AL072_26785.
Step 2: L-Ornithine <=> Putrescine. L-Ornithine <=> Putrescine + CO2 (R00670, EC 4.1.1.17). Catalysed by ornithine decarboxylase: AL072_01275, AL072_11890, AL072_17465.

Reaction sequence 56
Step 1: L-Glutamate <=> gamma-L-Glutamyl-L-cysteine. ATP + L-Glutamate + L-Cysteine <=> ADP + Orthophosphate + gamma-L-Glutamyl-L-cysteine (R00894, EC 6.3.2.2). Catalysed by glutamate---cysteine ligase: AL072_00535; glutamate---cysteine ligase / carboxylate-amine ligase: AL072_01345.
Step 2: gamma-L-Glutamyl-L-cysteine <=> Glutathione. ATP + gamma-L-Glutamyl-L-cysteine + Glycine <=> ADP + Orthophosphate + Glutathione (R00497, EC 6.3.2.3). Catalysed by glutathione synthase: AL072_04970.

Reaction sequence 57
Step 1: Acetyl-CoA <=> Acetyl phosphate. Acetyl-CoA + Orthophosphate <=> CoA + Acetyl phosphate (R00230, EC 2.3.1.8). Catalysed by phosphate acetyltransferase: AL072_00855, AL072_27195.
Step 2: Acetyl phosphate <=> Acetate. ATP + Acetate <=> ADP + Acetyl phosphate (R00315, EC 2.7.2.1). Catalysed by acetate kinase: AL072_00850, AL072_27200.

Reaction sequence 58
Step 1: (S)-Malate <=> Pyruvate + CO2. (S)-Malate + NADP+ <=> Pyruvate + CO2 + NADPH + H+ (R00216, EC 1.1.1.40). Catalysed by malate dehydrogenase (oxaloacetate-decarboxylating)(NADP+): AL072_04450, AL072_19830.
Step 2: Pyruvate <=> Phosphoenolpyruvate. ATP + Pyruvate + Orthophosphate <=> AMP + Phosphoenolpyruvate + Diphosphate (R00206, EC 2.7.9.1). Catalysed by pyruvate, orthophosphate dikinase: AL072_02390, AL072_20875.

Reaction sequence 59
Step 1: L-Proline <=> (S)-1-Pyrroline-5-carboxylate. L-Proline + Quinone <=> (S)-1-Pyrroline-5-carboxylate + Hydroquinone (R01253, EC 1.5.5.2). Catalysed by RHH-type transcriptional regulator, proline utilization regulon repressor / proline dehydrogenase / delta 1-pyrroline-5-carboxylate dehydrogenase: putA (AL072_30085).
Step 2: (S)-1-Pyrroline-5-carboxylate <=> L-Glutamate 5-semialdehyde. L-Glutamate 5-semialdehyde <=> (S)-1-Pyrroline-5-carboxylate + H2O (R03314). Non-enzymatic.
Step 3: L-Glutamate 5-semialdehyde <=> L-Glutamate. L-Glutamate 5-semialdehyde + NADP+ + H2O <=> L-Glutamate + NADPH + H+ (R13148, EC 1.2.1.88). Catalysed by RHH-type transcriptional regulator, proline utilization regulon repressor / proline dehydrogenase / delta 1-pyrroline-5-carboxylate dehydrogenase: putA.

Reaction sequence 60
Step 1: UDP-glucose <=> UDP-glucuronate. UDP-glucose + H2O + 2 NAD+ <=> UDP-glucuronate + 2 NADH + 2 H+ (R00286, EC 1.1.1.22). Catalysed by UDPglucose 6-dehydrogenase: AL072_23695, AL072_32425.
Step 2: UDP-glucuronate <=> UDP-D-galacturonate (R01385, EC 5.1.3.6). Catalysed by UDP-glucuronate 4-epimerase: AL072_07920.

Reaction sequence 61 (genes listed for only part of it)
Step 1: Uroporphyrinogen III <=> Precorrin 2. 2 S-Adenosyl-L-methionine + Uroporphyrinogen III <=> 2 S-Adenosyl-L-homocysteine + Precorrin 2 (R03194, EC 2.1.1.107). Catalysed by uroporphyrin-III C-methyltransferase: AL072_25375, AL072_31240.
Step 2: Precorrin 2 <=> Sirohydrochlorin. Precorrin 2 + NAD+ <=> Sirohydrochlorin + NADH + H+ (R03947, EC 1.3.1.76). Catalysed by precorrin-2 dehydrogenase: AL072_00165.
Step 3: Sirohydrochlorin <=> Cobalt-sirohydrochlorin. Reaction R05807. No gene is listed for this step.
Step 4: Cobalt-sirohydrochlorin <=> Cobalt-factor III. Cobalt-sirohydrochlorin + S-Adenosyl-L-methionine <=> Cobalt-factor III + S-Adenosyl-L-homocysteine (R05808, EC 2.1.1.151). Catalysed by precorrin-2/cobalt-factor-2 C20-methyltransferase: AL072_25340.
Step 5: Cobalt-factor III <=> Cobalt-precorrin 4. S-Adenosyl-L-methionine + Cobalt-factor III + Reduced acceptor <=> S-Adenosyl-L-homocysteine + Cobalt-precorrin 4 + Acceptor (R11580, EC 2.1.1.272). Catalysed by precorrin-3B C17-methyltransferase / cobalt-factor III methyltransferase: AL072_25345.
Step 6: Cobalt-precorrin 4 <=> Cobalt-precorrin 5A. Cobalt-precorrin 4 + S-Adenosyl-L-methionine <=> Cobalt-precorrin 5A + S-Adenosyl-L-homocysteine (R05810, EC 2.1.1.271). Catalysed by precorrin-4/cobalt-precorrin-4 C11-methyltransferase: AL072_25365.
Step 7: Cobalt-precorrin 5A <=> Cobalt-precorrin 5B. Cobalt-precorrin 5A + H2O <=> Cobalt-precorrin 5B + Acetaldehyde (R07772, EC 3.7.1.12). Catalysed by cobalt-precorrin 5A hydrolase: AL072_25360.
Step 8: Cobalt-precorrin 5B <=> Cobalt-precorrin 6. Cobalt-precorrin 5B + S-Adenosyl-L-methionine <=> Cobalt-precorrin 6 + S-Adenosyl-L-homocysteine (R07773, EC 2.1.1.195). Catalysed by cobalt-precorrin-5B (C1)-methyltransferase: AL072_25370.
Step 9: Cobalt-precorrin 6 <=> Cobalt-dihydro-precorrin 6. Cobalt-precorrin 6 + NADH + H+ <=> Cobalt-dihydro-precorrin 6 + NAD+ (R05812, EC 1.3.1.106). Catalysed by precorrin-6A/cobalt-precorrin-6A reductase: AL072_25350.
Step 10: Cobalt-dihydro-precorrin 6 <=> Cobalt-precorrin 7. Cobalt-dihydro-precorrin 6 + S-Adenosyl-L-methionine <=> Cobalt-precorrin 7 + S-Adenosyl-L-homocysteine + CO2 (R07774, EC 2.1.1.196). Catalysed by precorrin-6B C5,15-methyltransferase / cobalt-precorrin-6B C5,C15-methyltransferase: AL072_25355.
Step 11: Cobalt-precorrin 7 <=> Cobalt-precorrin 8. Cobalt-precorrin 7 + S-Adenosyl-L-methionine <=> Cobalt-precorrin 8 + S-Adenosyl-L-homocysteine (R07775, EC 2.1.1.289). Catalysed by precorrin-6B C5,15-methyltransferase / cobalt-precorrin-6B C5,C15-methyltransferase: AL072_25355.
Step 12: Cobalt-precorrin 8 <=> Cobyrinate (R05814, EC 5.4.99.60). Catalysed by precorrin-8X/cobalt-precorrin-8 methylmutase: cobH (AL072_25335).
Step 13: Cobyrinate <=> Cob(II)yrinate a,c diamide. Cobyrinate + 2 L-Glutamine + 2 ATP + 2 H2O <=> Cob(II)yrinate a,c diamide + 2 L-Glutamate + 2 ADP + 2 Orthophosphate (R05815, EC 6.3.5.11). Catalysed by cobyrinic acid a,c-diamide synthase: AL072_25380.

Reaction sequence 62 (genes listed for only part of it)
Step 1: GTP <=> Formamidopyrimidine nucleoside triphosphate. GTP + H2O <=> Formamidopyrimidine nucleoside triphosphate (R00428, EC 3.5.4.16). Catalysed by GTP cyclohydrolase IA: AL072_04810.
Step 2: Formamidopyrimidine nucleoside triphosphate <=> 2,5-Diaminopyrimidine nucleoside triphosphate. Formamidopyrimidine nucleoside triphosphate + H2O <=> 2,5-Diaminopyrimidine nucleoside triphosphate + Formate (R05046, EC 3.5.4.16). Catalysed by GTP cyclohydrolase IA: AL072_04810.
Step 3: 2,5-Diaminopyrimidine nucleoside triphosphate <=> 2,5-Diamino-6-(5'-triphosphoryl-3',4'-trihydroxy-2'-oxopentyl)-amino-4-oxopyrimidine (R05048, EC 3.5.4.16). Catalysed by GTP cyclohydrolase IA: AL072_04810.
Step 4: 2,5-Diamino-6-(5'-triphosphoryl-3',4'-trihydroxy-2'-oxopentyl)-amino-4-oxopyrimidine <=> 7,8-Dihydroneopterin 3'-triphosphate. 7,8-Dihydroneopterin 3'-triphosphate + H2O <=> 2,5-Diamino-6-(5'-triphosphoryl-3',4'-trihydroxy-2'-oxopentyl)-amino-4-oxopyrimidine (R04639, EC 3.5.4.16). Catalysed by GTP cyclohydrolase IA: AL072_04810.
Step 5: 7,8-Dihydroneopterin 3'-triphosphate <=> Dihydroneopterin phosphate. Reaction R04638. No gene is listed for this step.
Step 6: Dihydroneopterin phosphate <=> 7,8-Dihydroneopterin. Reaction R04621. No gene is listed for this step.
Step 7: 7,8-Dihydroneopterin <=> 6-(Hydroxymethyl)-7,8-dihydropterin. 7,8-Dihydroneopterin <=> Glycolaldehyde + 6-(Hydroxymethyl)-7,8-dihydropterin (R03504, EC 4.1.2.25). Catalysed by 7,8-dihydroneopterin aldolase/epimerase/oxygenase: AL072_22475, AL072_25095, AL072_26970.
Step 8: 6-(Hydroxymethyl)-7,8-dihydropterin <=> 6-Hydroxymethyl-7,8-dihydropterin diphosphate. ATP + 6-(Hydroxymethyl)-7,8-dihydropterin <=> AMP + 6-Hydroxymethyl-7,8-dihydropterin diphosphate (R03503, EC 2.7.6.3). Catalysed by 2-amino-4-hydroxy-6-hydroxymethyldihydropteridine diphosphokinase: AL072_22480.
Step 9: From the product of step 7: 6-(Hydroxymethyl)-7,8-dihydropterin <=> Dihydropteroate. 6-(Hydroxymethyl)-7,8-dihydropterin + 4-Aminobenzoate <=> Dihydropteroate + H2O (R03066, EC 2.5.1.15). Catalysed by dihydropteroate synthase: AL072_27100, AL072_28630.
Step 10: From the product of step 8: 6-Hydroxymethyl-7,8-dihydropterin diphosphate <=> Dihydropteroate. 6-Hydroxymethyl-7,8-dihydropterin diphosphate + 4-Aminobenzoate <=> Diphosphate + Dihydropteroate (R03067, EC 2.5.1.15). Catalysed by dihydropteroate synthase: AL072_27100, AL072_28630.
Step 11: Dihydropteroate <=> Dihydrofolate. ATP + Dihydropteroate + L-Glutamate <=> ADP + Orthophosphate + Dihydrofolate (R02237, EC 6.3.2.12, 6.3.2.17). Catalysed by dihydrofolate synthase / folylpolyglutamate synthase: AL072_04070.
Step 12: Dihydrofolate <=> Tetrahydrofolate. Tetrahydrofolate + NAD+ <=> Dihydrofolate + NADH + H+ (R00936, EC 1.5.1.3). Catalysed by dihydrofolate reductase: AL072_04475. Alternatively: Tetrahydrofolate + NADP+ <=> Dihydrofolate + NADPH + H+ (R00939, EC 1.5.1.3). Catalysed by dihydrofolate reductase: AL072_04475.

Reaction sequence 63 (genes listed for only part of it)
Step 1: L-Glutamate <=> L-Glutamyl-tRNA(Glu). tRNA(Glu) + L-Glutamate + ATP <=> L-Glutamyl-tRNA(Glu) + Diphosphate + AMP (R05578, EC 6.1.1.17). Catalysed by glutamyl-tRNA synthetase: AL072_07505, AL072_12600.
Step 2: L-Glutamyl-tRNA(Glu) <=> (S)-4-Amino-5-oxopentanoate. L-Glutamyl-tRNA(Glu) + NADPH + H+ <=> (S)-4-Amino-5-oxopentanoate + tRNA(Glu) + NADP+ (R04109, EC 1.2.1.70). Catalysed by glutamyl-tRNA reductase: AL072_03690.
Step 3: (S)-4-Amino-5-oxopentanoate <=> 5-Aminolevulinate. Reaction R02272. No gene is listed for this step.
Step 4: 5-Aminolevulinate <=> Porphobilinogen. 2 5-Aminolevulinate <=> Porphobilinogen + 2 H2O (R00036, EC 4.2.1.24). Catalysed by porphobilinogen synthase: AL072_11695.
Step 5: Porphobilinogen <=> Hydroxymethylbilane. 4 Porphobilinogen + H2O <=> Hydroxymethylbilane + 4 Ammonia (R00084, EC 2.5.1.61). Catalysed by hydroxymethylbilane synthase: AL072_06015.
Step 6: Hydroxymethylbilane <=> Uroporphyrinogen III. Hydroxymethylbilane <=> Uroporphyrinogen III + H2O (R03165, EC 4.2.1.75). Catalysed by uroporphyrinogen-III synthase: AL072_06010, AL072_29670.
Step 7: Uroporphyrinogen III <=> Coproporphyrinogen III. Uroporphyrinogen III <=> Coproporphyrinogen III + 4 CO2 (R03197, EC 4.1.1.37). Catalysed by uroporphyrinogen decarboxylase: AL072_04555.
Step 8: Coproporphyrinogen III <=> Protoporphyrinogen IX. Coproporphyrinogen III + Oxygen <=> Protoporphyrinogen IX + 2 CO2 + 2 H2O (R03220, EC 1.3.3.3). Catalysed by coproporphyrinogen III oxidase: AL072_14820. Alternatively: Coproporphyrinogen III + 2 S-Adenosyl-L-methionine <=> Protoporphyrinogen IX + 2 CO2 + 2 L-Methionine + 2 5'-Deoxyadenosine (R06895, EC 1.3.98.3). Catalysed by oxygen-independent coproporphyrinogen III oxidase: AL072_05550.
Step 9: Protoporphyrinogen IX <=> Protoporphyrin. Protoporphyrinogen IX + 3 Acceptor <=> Protoporphyrin + 3 Reduced acceptor (R12605, EC 1.3.99.-). Catalysed by protoporphyrinogen IX oxidase: AL072_04565, AL072_11300, AL072_17920.
Step 10: Protoporphyrin <=> Heme. Protoporphyrin + Fe2+ <=> Heme + 2 H+ (R00310, EC 4.98.1.1). Catalysed by protoporphyrin/coproporphyrin ferrochelatase: AL072_04560.

Reaction sequence 64 (genes listed for only part of it)
Step 1: Acetyl-CoA <=> Malonyl-CoA. Reaction R00742 (AL072_09900, AL072_22020, AL072_25835, AL072_05945, AL072_04075, AL072_09895, AL072_22025, AL072_25780, AL072_25820), as in step 1 of reaction sequence 39.
Step 2: Malonyl-CoA <=> 3-Oxopropanoate. Reaction R00740. No gene is listed for this step.
Step 3: 3-Oxopropanoate <=> 3-Hydroxypropanoate. Reaction R09289. No gene is listed for this step.
Step 4: 3-Hydroxypropanoate <=> 3-Hydroxypropionyl-CoA. Reaction R09286. No gene is listed for this step.
Step 5: 3-Hydroxypropionyl-CoA <=> Propenoyl-CoA. 3-Hydroxypropionyl-CoA <=> Propenoyl-CoA + H2O (R03045, EC 4.2.1.17). Catalysed by enoyl-CoA hydratase: AL072_03910.
Step 6: Propenoyl-CoA <=> Propanoyl-CoA. Reaction R00919. No gene is listed for this step.
Step 7: Propanoyl-CoA <=> (S)-Methylmalonyl-CoA. Reaction R01859 (AL072_14870, AL072_14865), as in step 1 of reaction sequence 49.
Step 8: (S)-Methylmalonyl-CoA <=> (R)-Methylmalonyl-CoA. Reaction R02765 (AL072_08270), as in step 2 of reaction sequence 49.
Step 9: (R)-Methylmalonyl-CoA <=> Succinyl-CoA. Reaction R00833 (AL072_14875), as in step 3 of reaction sequence 49.
Step 10: Succinyl-CoA <=> Succinate. Reaction R00406. No gene is listed for this step.
Step 11: Succinate <=> Fumarate. Reaction R02164 (AL072_03885, AL072_03890, AL072_03875, AL072_03880), as in step 8 of reaction sequence 5.
Step 12: Fumarate <=> (S)-Malate. Reaction R01082 (AL072_28115, AL072_11025), as in step 9 of reaction sequence 5.
Step 13: (S)-Malate <=> L-Malyl-CoA. Reaction R00406. No gene is listed for this step.
Step 14: L-Malyl-CoA <=> Acetyl-CoA + Glyoxylate. Reaction R00473. No gene is listed for this step.
Step 15: From the product of step 6: Propanoyl-CoA <=> L-erythro-3-Methylmalyl-CoA. Reaction R00934. No gene is listed for this step.
Step 16: L-erythro-3-Methylmalyl-CoA <=> 2-Methylfumaryl-CoA. Reaction R05076. No gene is listed for this step.
Step 17: 2-Methylfumaryl-CoA <=> 3-Methylfumaryl-CoA (R09283, EC 5.4.1.3). Catalysed by 2-methylfumaryl-CoA isomerase: AL072_22110.
Step 18: 3-Methylfumaryl-CoA <=> (3S)-Citramalyl-CoA. 3-Methylfumaryl-CoA + H2O <=> (3S)-Citramalyl-CoA (R09282, EC 4.2.1.153). Catalysed by 3-methylfumaryl-CoA hydratase: AL072_22055.
Step 19: (3S)-Citramalyl-CoA <=> Acetyl-CoA + Pyruvate (R00237, EC 4.1.3.25). Catalysed by (S)-citramalyl-CoA lyase: AL072_22050.

Reaction sequence 65 (genes listed for only part of it)
Step 1: Uroporphyrinogen III <=> Precorrin 2. Reaction R03194 (AL072_25375, AL072_31240), as in step 1 of reaction sequence 61.
Step 2: Precorrin 2 <=> Precorrin 3A. S-Adenosyl-L-methionine + Precorrin 2 <=> S-Adenosyl-L-homocysteine + Precorrin 3A + H+ (R03948, EC 2.1.1.130). Catalysed by precorrin-2/cobalt-factor-2 C20-methyltransferase: AL072_25340.
Step 3: Precorrin 3A <=> Precorrin 3B. Precorrin 3A + Oxygen + NADH + H+ <=> Precorrin 3B + NAD+ + H2O (R05217, EC 1.14.13.83). Catalysed by precorrin-3B synthase: AL072_25330.
Step 4: Precorrin 3B <=> Precorrin 4. S-Adenosyl-L-methionine + Precorrin 3B <=> S-Adenosyl-L-homocysteine + Precorrin 4 (R05180, EC 2.1.1.131). Catalysed by precorrin-3B C17-methyltransferase / cobalt-factor III methyltransferase: AL072_25345.
Step 5: Precorrin 4 <=> Precorrin 5. S-Adenosyl-L-methionine + Precorrin 4 <=> S-Adenosyl-L-homocysteine + Precorrin 5 (R05181, EC 2.1.1.133). Catalysed by precorrin-4/cobalt-precorrin-4 C11-methyltransferase: AL072_25365.
Step 6: Precorrin 5 <=> Precorrin 6X. Reaction R05219. No gene is listed for this step.
Step 7: Precorrin 6X <=> Precorrin 6Y. Precorrin 6Y + NADP+ <=> Precorrin 6X + NADPH + H+ (R05150, EC 1.3.1.54). Catalysed by precorrin-6A/cobalt-precorrin-6A reductase: AL072_25350.
Step 8: Precorrin 6Y <=> Precorrin 8X. 2 S-Adenosyl-L-methionine + Precorrin 6Y <=> 2 S-Adenosyl-L-homocysteine + Precorrin 8X + CO2 (R05149, EC 2.1.1.132). Catalysed by precorrin-6B C5,15-methyltransferase / cobalt-precorrin-6B C5,C15-methyltransferase: AL072_25355.
Step 9: Precorrin 8X <=> Hydrogenobyrinate (R05177, EC 5.4.99.61). Catalysed by precorrin-8X/cobalt-precorrin-8 methylmutase: cobH.
Step 10: Hydrogenobyrinate <=> Hydrogenobyrinate a,c diamide. Hydrogenobyrinate + 2 L-Glutamine + 2 ATP + 2 H2O <=> Hydrogenobyrinate a,c diamide + 2 Orthophosphate + 2 L-Glutamate + 2 ADP (R05224, EC 6.3.5.9). Catalysed by cobyrinic acid a,c-diamide synthase: AL072_25380.
Step 11: Hydrogenobyrinate a,c diamide <=> Cob(II)yrinate a,c diamide. Hydrogenobyrinate a,c diamide + Cobalt ion + ATP + H2O <=> Cob(II)yrinate a,c diamide + Orthophosphate + ADP + H+ (R05227, EC 6.6.1.2). Catalysed by cobaltochelatase CobN: AL072_25325; cobaltochelatase CobS: AL072_04190; cobaltochelatase CobT: AL072_04195.

Reaction sequence 66 (genes listed for only part of it)
Step 1: UDP-N-acetyl-alpha-D-glucosamine <=> UDP-3-O-(3-hydroxytetradecanoyl)-N-acetylglucosamine. (3R)-3-Hydroxytetradecanoyl-[acyl-carrier protein] + UDP-N-acetyl-alpha-D-glucosamine <=> Acyl-carrier protein + UDP-3-O-(3-hydroxytetradecanoyl)-N-acetylglucosamine (R04567, EC 2.3.1.129). Catalysed by UDP-N-acetylglucosamine acyltransferase: AL072_12645.
Step 2: UDP-3-O-(3-hydroxytetradecanoyl)-N-acetylglucosamine <=> UDP-3-O-(3-hydroxytetradecanoyl)-D-glucosamine. UDP-3-O-(3-hydroxytetradecanoyl)-N-acetylglucosamine + H2O <=> UDP-3-O-(3-hydroxytetradecanoyl)-D-glucosamine + Acetate (R04587, EC 3.5.1.108). Catalysed by UDP-3-O-[3-hydroxymyristoyl] N-acetylglucosamine deacetylase: AL072_08480.
Step 3: UDP-3-O-(3-hydroxytetradecanoyl)-D-glucosamine <=> UDP-2,3-bis(3-hydroxytetradecanoyl)glucosamine. UDP-3-O-(3-hydroxytetradecanoyl)-D-glucosamine + (3R)-3-Hydroxytetradecanoyl-[acyl-carrier protein] <=> UDP-2,3-bis(3-hydroxytetradecanoyl)glucosamine + Acyl-carrier protein (R04550, EC 2.3.1.191). Catalysed by UDP-3-O-[3-hydroxymyristoyl] glucosamine N-acyltransferase: AL072_06805.
Step 4: UDP-2,3-bis(3-hydroxytetradecanoyl)glucosamine <=> Lipid X. UDP-2,3-bis(3-hydroxytetradecanoyl)glucosamine + H2O <=> UMP + Lipid X (R04549, EC 3.6.1.54). Catalysed by UDP-2,3-diacylglucosamine hydrolase: AL072_12640.
Step 5: UDP-2,3-bis(3-hydroxytetradecanoyl)glucosamine + Lipid X <=> Lipid A disaccharide. UDP-2,3-bis(3-hydroxytetradecanoyl)glucosamine + Lipid X <=> UDP + Lipid A disaccharide (R04606, EC 2.4.1.182). Catalysed by lipid-A-disaccharide synthase: AL072_12635.
Step 6: Lipid A disaccharide <=> 2,3,2'3'-Tetrakis(3-hydroxytetradecanoyl)-D-glucosaminyl-1,6-beta-D-glucosamine 1,4'-bisphosphate. ATP + Lipid A disaccharide <=> ADP + 2,3,2'3'-Tetrakis(3-hydroxytetradecanoyl)-D-glucosaminyl-1,6-beta-D-glucosamine 1,4'-bisphosphate (R04657, EC 2.7.1.130). Catalysed by tetraacyldisaccharide 4'-kinase: AL072_01150.
Step 7: 2,3,2'3'-Tetrakis(3-hydroxytetradecanoyl)-D-glucosaminyl-1,6-beta-D-glucosamine 1,4'-bisphosphate <=> 3-Deoxy-D-manno-octulosonyl-lipid IV(A). 2,3,2'3'-Tetrakis(3-hydroxytetradecanoyl)-D-glucosaminyl-1,6-beta-D-glucosamine 1,4'-bisphosphate + CMP-3-deoxy-D-manno-octulosonate <=> 3-Deoxy-D-manno-octulosonyl-lipid IV(A) + CMP (R04658, EC 2.4.99.12). Catalysed by 3-deoxy-D-manno-octulosonic-acid transferase: AL072_01155.
Step 8: 3-Deoxy-D-manno-octulosonyl-lipid IV(A) <=> KDO2-lipid IVA. 3-Deoxy-D-manno-octulosonyl-lipid IV(A) + CMP-3-deoxy-D-manno-octulosonate <=> KDO2-lipid IVA + CMP (R05074, EC 2.4.99.13). Catalysed by 3-deoxy-D-manno-octulosonic-acid transferase: AL072_01155.
Step 9: KDO2-lipid IVA <=> Lauroyl-KDO2-lipid IV(A). Dodecanoyl-[acyl-carrier protein] + KDO2-lipid IVA <=> Lauroyl-KDO2-lipid IV(A) + Acyl-carrier protein (R05146, EC 2.3.1.241). Catalysed by Kdo2-lipid IVA lauroyltransferase/acyltransferase: AL072_01145.
Step 10: Lauroyl-KDO2-lipid IV(A) <=> KDO2-lipid A. Reaction R05075. No gene is listed for this step.

Reaction sequence 67 (genes listed for only part of it)
Step 1: beta-D-Glucose 6-phosphate <=> D-Glucono-1,5-lactone 6-phosphate. beta-D-Glucose 6-phosphate + NADP+ <=> D-Glucono-1,5-lactone 6-phosphate + NADPH + H+ (R02736, EC 1.1.1.363, 1.1.1.49). Catalysed by glucose-6-phosphate 1-dehydrogenase: AL072_14165. Alternatively: beta-D-Glucose 6-phosphate + NAD+ <=> D-Glucono-1,5-lactone 6-phosphate + NADH + H+ (R10907, EC 1.1.1.363). Catalysed by glucose-6-phosphate 1-dehydrogenase: AL072_14165.
Step 2: D-Glucono-1,5-lactone 6-phosphate <=> 6-Phospho-D-gluconate. Reaction R02035. No gene is listed for this step.
Step 3: 6-Phospho-D-gluconate <=> D-Ribulose 5-phosphate. Reaction R01528 or R10221. No gene is listed for this step.
Step 4: D-Ribulose 5-phosphate <=> D-Xylulose 5-phosphate. Reaction R01529 (AL072_12295), as in step 13 of reaction sequence 3.
Step 5: From the product of step 3: D-Ribulose 5-phosphate <=> D-Ribose 5-phosphate. Reaction R01056 (AL072_09310), as in step 12 of reaction sequence 3.
Step 6: D-Ribose 5-phosphate + D-Xylulose 5-phosphate <=> Sedoheptulose 7-phosphate + D-Glyceraldehyde 3-phosphate. Reaction R01641 (AL072_09110, AL072_16595, AL072_26045, AL072_26050, AL072_26080), as in step 11 of reaction sequence 3.
Step 7: Sedoheptulose 7-phosphate + D-Glyceraldehyde 3-phosphate <=> D-Erythrose 4-phosphate + D-Fructose 6-phosphate. Reaction R08575 (AL072_06420), as in step 9 of reaction sequence 3.
Step 8: D-Erythrose 4-phosphate + D-Xylulose 5-phosphate <=> D-Fructose 6-phosphate + D-Glyceraldehyde 3-phosphate. Reaction R01067 (AL072_09110, AL072_16595, AL072_26045, AL072_26050, AL072_26080), as in step 7 of reaction sequence 3.
Step 9: D-Fructose 6-phosphate <=> alpha-D-Glucose 6-phosphate. Reaction R13199 (pgi), as in step 2 of reaction sequence 8.
Step 10: alpha-D-Glucose 6-phosphate <=> beta-D-Glucose 6-phosphate (R02739, EC 5.3.1.9). Catalysed by glucose-6-phosphate isomerase: pgi.

Reaction sequence 68
Step 1: GTP <=> 2,5-Diamino-6-(5-phospho-D-ribosylamino)pyrimidin-4(3H)-one. GTP + 4 H2O <=> Formate + 2,5-Diamino-6-(5-phospho-D-ribosylamino)pyrimidin-4(3H)-one + 2 Orthophosphate (R00425, EC 3.5.4.25). Catalysed by GTP cyclohydrolase II: AL072_03140, AL072_22230; 3,4-dihydroxy 2-butanone 4-phosphate synthase / GTP cyclohydrolase II: AL072_09350.
Step 2: 2,5-Diamino-6-(5-phospho-D-ribosylamino)pyrimidin-4(3H)-one <=> 5-Amino-6-(5'-phosphoribosylamino)uracil. 2,5-Diamino-6-(5-phospho-D-ribosylamino)pyrimidin-4(3H)-one + H2O <=> 5-Amino-6-(5'-phosphoribosylamino)uracil + Ammonia (R03459, EC 3.5.4.26). Catalysed by diaminohydroxyphosphoribosylaminopyrimidine deaminase / 5-amino-6-(5-phosphoribosylamino)uracil reductase: AL072_09360.

The pathway described above: Metabolic pathways - Azospirillum thiophilum
KEGG pathway ati01100
